guanosine ribonucleotides de novo biosynthesis in Amedibacillus dolichus DSM 3991
Subsystem of Generated by homology with MetaCyc database (JunGeng/Microbiota-D3), a genome-scale metabolic model of Amedibacillus dolichus DSM 3991. It holds 3 reactions and 3 genes.

- IMP + NAD+ + H2O <-> NADH + H+ + XMP in the system. IMP dehydrogenase;inosine-5'-monophosphate dehydrogenase;inosine 5'-monophosphate dehydrogenase (EC 1.1.1.205), encoded by EUBDOL_RS09585 [WP_004800749.1].
- ATP + L-glutamine + H2O + XMP -> AMP + L-glutamate + GMP + diphosphate + 2 H+ in the system. GMP synthase;xanthosine-5'-phosphate:L-glutamine amido-ligase (AMP-forming) (EC 6.3.5.2), encoded by guaA [WP_004797566.1] or guaA [WP_004797726.1].
- ATP + GMP <-> ADP + GDP in the system. GMP kinase;guanylate kinase (EC 2.7.4.8), encoded by gmk [WP_022420336.1].

Genes: EUBDOL_RS09585, gmk, guaA